# Nitrogen cycle - Burkholderia ubonensis
KEGG pathway bub01310
Organism: Burkholderia ubonensis (Prokaryotes > Bacteria > Betaproteobacteria > Burkholderia)
Projected from a reference pathway through KEGG orthologs, so not all of it need apply to this organism.
Class: Pathway map

This map is essentially the same as map00910 Nitrogen metabolism, but an emphasis here is how chemical compounds are transformed as a biogeochemical cycle and how different microorganisms are involved in specific transformation processes represented by KEGG module M numbers. They include: nitrogen fixation of converting atmospheric nitrogen to ammonia by diazotrophs, such as Rhizobium and Klebsiella, nitrification or oxidation of ammonia to nitrite and nitrate by denitrifying bacteria, such as Nitrosospira, denitrification or reduction of nitrate ultimately to molecular nitrogen by denitrifying bacteria, such as Pseudomonas, dissimilatory nitrate reduction from nitrate to ammonia by many bacteria including Enterobacteria, and annamox or anaerobic ammonium oxidation for conversion of nitrite and ammonium ion directly to molecular nitrogen by certain Planctomycetota. In the nitrogen cycle, eukaryotes are involved only in the energy-consuming assimilatory nitrate reduction. More details of organism groups responsible for each transformation step can be viewed from Taxonomy mapping.

Dissimilatory nitrate reduction, nitrate => ammonia (module M00530, complete in this genome)
Step 1: Nitrate => Nitrite. Nitrite + Acceptor + H2O <=> Nitrate + Reduced acceptor (R00798, EC 1.7.99.-). Catalysed by nitrate reductase / nitrite oxidoreductase, alpha subunit: BW23_2769; nitrate reductase / nitrite oxidoreductase, beta subunit: narH (BW23_2768); nitrate reductase gamma subunit: narI (BW23_2766). Alternatively: Nitrate + Hydroquinone <=> Nitrite + Quinone + H2O (R09497, EC 1.7.5.1). Catalysed by nitrate reductase / nitrite oxidoreductase, alpha subunit: BW23_2769; nitrate reductase / nitrite oxidoreductase, beta subunit: narH; nitrate reductase gamma subunit: narI.
Step 2: Nitrite => Ammonia. Ammonia + 3 NAD+ + 2 H2O <=> Nitrite + 3 NADH + 3 H+ (R00787, EC 1.7.1.15). Catalysed by nitrite reductase (NADH) large subunit: nirB (BW23_5334); nitrite reductase (NADH) small subunit: nirD (BW23_5333).

Modules complete in this genome
- Dissimilatory nitrate reduction, nitrate => ammonia (M00530)
